De Novo Triacylglycerol Biosynthesis TG(i-24:0/i-20:0/8:0) (SMP0043217, PW044121)

Organism: Homo sapiens
Category: Metabolic

Description
A triglyceride (TG, triacylglycerol, TAG, or triacylglyceride) is an ester derived from glycerol and three fatty acids. Triglycerides are the main constituents of body fat in humans and other animals, as well as vegetable fat. They are also present in the blood to enable the bidirectional transference of adipose fat and blood glucose from the liver, and are a major component of human skin oils. (Wikipedia) De novo biosynthesis of triglycerides is also known as the phosphatidic acid pathway, and it is mainly associated with the liver and adipose tissue. All membrane-localized enzymes are coloured dark green in the image. First, dihydroxyacetone phosphate (or glycerone phosphate) from glycolysis is used by the cytosolic enzyme glycerol-3-phosphate dehydrogenase [NAD(+)] to synthesize sn-glycerol 3-phosphate. Second, the mitochondrial outer membrane enzyme glycerol-3-phosphate acyltransferase esterifies an acyl-group to the sn-1 position of sn-glycerol 3-phosphate to form 1-acyl-sn-glycerol 3-phosphate (lysophosphatidic acid or LPA). The next three steps are localized to the endoplasmic reticulum membrane. The enzyme 1-acyl-sn-glycerol-3-phosphate acyltransferase converts LPA into phosphatidic acid (1,2-diacyl-sn-glycerol 3-phosphate) by esterifying an acyl-group to the sn-2 position of the glycerol backbone. Next, magnesium-dependent phosphatidate phosphatase catalyzes the conversion of phosphatidic acid into diacylglycerol. Last, the enzyme diacylglycerol O-acyltransferase synthesizes triacylglycerol from diacylglycerol and a fatty acyl-CoA.

Proteins
Glycerol-3-phosphate acyltransferase 1, mitochondrial (GPAM, Q9HCL2); Glycerol-3-phosphate dehydrogenase [NAD(+)], cytoplasmic (GPD1, P21695); 1-acyl-sn-glycerol-3-phosphate acyltransferase alpha (AGPAT1, Q99943); Diacylglycerol O-acyltransferase 1 (DGAT1, O75907); Phosphatidate phosphatase LPIN1 (LPIN1, Q14693)

Metabolites
Coenzyme A; DG(i-24:0/i-20:0/0:0); Dihydroxyacetone phosphate; Glycerol 3-phosphate; Hydrogen Ion; Isoeicosanoyl-CoA; Isotetracosanoyl-CoA; LPA(i-24:0/0:0); NAD; NADH; Octanoyl-CoA; PA(i-24:0/i-20:0); Phosphate; TG(i-24:0/i-20:0/8:0); Water

Steps
1. NADH + Dihydroxyacetone phosphate + Hydrogen Ion => NAD + Glycerol 3-phosphate; enzyme: Glycerol-3-phosphate dehydrogenase [NAD(+)], cytoplasmic (GPD1)
2. Isotetracosanoyl-CoA + Glycerol 3-phosphate => Coenzyme A + LPA(i-24:0/0:0); enzyme: Glycerol-3-phosphate acyltransferase 1, mitochondrial (GPAM)
3. LPA(i-24:0/0:0) + Isoeicosanoyl-CoA => Coenzyme A + PA(i-24:0/i-20:0); enzyme: 1-acyl-sn-glycerol-3-phosphate acyltransferase alpha (AGPAT1)
4. Water + PA(i-24:0/i-20:0) => DG(i-24:0/i-20:0/0:0) + Phosphate; enzyme: Phosphatidate phosphatase LPIN1 (LPIN1)
5. DG(i-24:0/i-20:0/0:0) + Octanoyl-CoA => Coenzyme A + TG(i-24:0/i-20:0/8:0); enzyme: Diacylglycerol O-acyltransferase 1 (DGAT1)

Linked pathways
Glycolysis via Dihydroxyacetone phosphate

References
PMID 18238778, PMID 21873652, PMID 16214399, PMID 8944226, PMID 24549054, PMID 7772607, PMID 14702039, PMID 17974005